Pyrimidine synthesis in Staphylococcus aureus M1466
Subsystem of AGORA2 Staphylococcus aureus M1466, a genome-scale metabolic model of Staphylococcus aureus M1466, version 2.01. It holds 23 reactions and 14 genes.

reaction | equation | compartment | EC | gene rule | PMID
Carbamoyl-Phosphate Synthase (Glutamine-Hydrolysing) | 2 ATP + L-glutamine + Water + Bicarbonate -> 2 ADP + Carbamoyl phosphate + L-glutamate + 2 proton + hydrogenphosphate | cytosol | 6.3.5.5 | 1303787.3.1115_4.peg or 1303787.3.1116_1.peg | -
aspartate carbamoyltransferase | L-aspartate + Carbamoyl phosphate -> N-Carbamoyl-L-aspartate + proton + hydrogenphosphate | cytosol | 2.1.3.2 | 1303787.3.1113_5.peg | -
Dihydroorotase | (S)-dihydroorotate + Water <-> N-Carbamoyl-L-aspartate + proton | cytosol | 3.5.2.3 | 1303787.3.1114_6.peg | -
CTP Synthase (Glutamine) | ATP + L-glutamine + Water + UTP -> ADP + CTP + L-glutamate + 2 proton + hydrogenphosphate | cytosol | 6.3.4.2 | 1303787.3.2172_19.peg | -
dihydoorotic acid dehydrogenase (quinone8) | (S)-dihydroorotate + Ubiquinone-8 -> Orotate + Ubiquinol-8 | cytosol | 1.3.5.2 | 1303787.3.2623_12.peg | -
Orotidine-5-phosphate pyrophosphate phosphoribosyltransferase | Orotate + 5-Phospho-alpha-D-ribose 1-diphosphate -> Orotidine 5-phosphate + Diphosphate | cytosol | 2.4.2.10 | 1303787.3.1118_13.peg | -
Orotidine-5-Phosphate Decarboxylase | proton + Orotidine 5-phosphate -> Carbon dioxide + UMP | cytosol | 4.1.1.23 | 1303787.3.1117_14.peg | -
dihydroorotic acid (menaquinone-8) | (S)-dihydroorotate + Menaquinone 8 -> Menaquinol 8 + Orotate | cytosol | 1.3.5.2 | 1303787.3.2623_12.peg | -
Uridine Kinase (ATP:Uridine) | ATP + Uridine -> ADP + proton + UMP | cytosol | 2.7.1.213, 2.7.1.48 | I896_RS16680 | -
cytidine kinase (dCTP:Cytidine) | Cytidine + dCTP -> CMP + dCDP + proton | cytosol | 2.7.1.48 | I896_RS16680 | -
cytidine kinase (dUTP:Cytidine) | Cytidine + dUTP -> CMP + dUDP + proton | cytosol | 2.7.1.48 | I896_RS16680 | -
cytidine kinase (dATP:Cytidine) | Cytidine + dATP -> CMP + dADP + proton | cytosol | 2.7.1.48 | I896_RS16680 | -
cytidine kinase (dGTP:Cytidine) | Cytidine + dGTP -> CMP + dGDP + proton | cytosol | 2.7.1.48 | I896_RS16680 | -
cytidine kinase (dTTP:Cytidine) | Cytidine + dTTP -> CMP + dTDP + proton | cytosol | 2.7.1.48 | I896_RS16680 | -
uridine kinase (GTP:Uridine) | GTP + Uridine -> GDP + proton + UMP | cytosol | 2.7.1.48 | I896_RS16680 | -
uridine kinase (ITP:Uridine) | ITP(3-) + Uridine -> proton + IDP(3-) + UMP | cytosol | 2.7.1.48 | I896_RS16680 | -
uridine kinase (UTP:Uridine) | Uridine + UTP -> proton + UDP + UMP | cytosol | 2.7.1.48 | I896_RS16680 | -
uridine kinase (dCTP:Uridine) | dCTP + Uridine -> dCDP + proton + UMP | cytosol | 2.7.1.48 | I896_RS16680 | -
uridine kinase (dUTP:Uridine) | dUTP + Uridine -> dUDP + proton + UMP | cytosol | 2.7.1.48 | I896_RS16680 | -
uridine kinase (dATP:Uridine) | dATP + Uridine -> dADP + proton + UMP | cytosol | 2.7.1.48 | I896_RS16680 | -
uridine kinase (dGTP:Uridine) | dGTP + Uridine -> dGDP + proton + UMP | cytosol | 2.7.1.48 | I896_RS16680 | -
uridine kinase (dTTP:Uridine) | dTTP + Uridine -> dTDP + proton + UMP | cytosol | 2.7.1.48 | I896_RS16680 | -
yUMP synthetase | alpha-D-Ribose 5-phosphate + uracil <-> Water + Pseudouridine 5-phosphate | cytosol | 4.2.1.70 | (I896_RS14715 and I896_RS07600) or (unknown gene and I896_RS14015 and I896_RS16100 and I896_RS17440 and unknown genes | -